GCA_003697165.2 (dienerlab/2026_strain_course): menaquinol-11 biosynthesis
Organism: an organism or community that the file does not name
5 reactions and 2 genes.

1. rxn04674, EC 2.1.1.163
   S-Adenosyl-L-methionine + Demethylphylloquinone → H+ + S-Adenosyl-homocysteine + Vitamin K1  (cytosol)
   Genes: CP033092_2_4447

2. 1,4-dihydroxy-2-naphthoate octaprenyltransferase, EC 2.5.1.74
   1-4-Dihydroxy-2-naphthoate + Farnesylfarnesylgeraniol → PPi + CO2 + 2-Demethylmenaquinol 8  (cytosol)
   Genes: CP033092_2_4358

3. S-adenosylmethione:2-demthylmenaquinole methyltransferase (menaquinone 8), EC 2.1.1.163
   S-Adenosyl-L-methionine + 2-Demethylmenaquinol 8 → H+ + S-Adenosyl-homocysteine + Menaquinol 8  (cytosol)
   Genes: CP033092_2_4447

4. 1-4-dihydroxy-2-naphthoate-hexaprenyltransferase, EC 2.5.1.74
   1-4-Dihydroxy-2-naphthoate + all-trans-Hexaprenyl diphosphate → PPi + CO2 + 2-[(2E,6E,10E,14E,18E)-3,7,11,15,19,23-hexamethyltetracosa-2,6,10,14,18,22-hexaen-1-yl]naphthalene-1,4-diol  (cytosol)
   Genes: CP033092_2_4358

5. RXN-9220, EC 2.1.1.163
   S-Adenosyl-L-methionine + 2-[(2E,6E,10E,14E,18E)-3,7,11,15,19,23-hexamethyltetracosa-2,6,10,14,18,22-hexaen-1-yl]naphthalene-1,4-diol → H+ + S-Adenosyl-homocysteine + Menaquinol6  (cytosol)
   Genes: CP033092_2_4447